Pathway: Galactose metabolism - Bifidobacterium longum DJO10A
KEGG pathway blj00052
Organism: Bifidobacterium longum DJO10A (Prokaryotes > Bacteria > Actinomycetota > Bifidobacterium)
Projected from a reference pathway through KEGG orthologs, so not all of it need apply to this organism.
Class: Metabolism > Carbohydrate metabolism

Galactose degradation, Leloir pathway, galactose => alpha-D-glucose-1P (module M00632, complete in this genome):
(1) D-Galactose <=> alpha-D-Galactose (R10619, EC 5.1.3.3). Catalysed by aldose 1-epimerase: galM1 (BLD_0225), galM2 (BLD_0226).
(2) alpha-D-Galactose => alpha-D-Galactose 1-phosphate. ATP + alpha-D-Galactose <=> ADP + alpha-D-Galactose 1-phosphate (R01092, EC 2.7.1.6). Catalysed by galactokinase: galK (BLD_0973).
(3) alpha-D-Galactose 1-phosphate + UDP-glucose <=> UDP-alpha-D-galactose + D-Glucose 1-phosphate. UDP-glucose + alpha-D-Galactose 1-phosphate <=> D-Glucose 1-phosphate + UDP-alpha-D-galactose (R00955, EC 2.7.7.12). Catalysed by UDPglucose--hexose-1-phosphate uridylyltransferase: galT1 (BLD_0974), galT2 (BLD_1767).
(4) UDP-alpha-D-galactose <=> UDP-glucose. UDP-glucose <=> UDP-alpha-D-galactose (R00291, EC 5.1.3.2). Catalysed by UDP-glucose 4-epimerase: galE1 (BLD_1768), galE2 (BLD_1836).

Further reactions:
  UDP-alpha-D-galactose <=> UDP-alpha-D-galactofuranose (R00505, EC 5.4.99.9). Catalysed by UDP-galactopyranose mutase: glf (BLD_1579).
  D-Galactose <=> D-Tagatose (R13545, EC 5.3.1.4). Catalysed by L-arabinose isomerase: araA (BLD_1018).
  Lactose => alpha-D-Glucose + D-Galactose. Lactose + H2O <=> alpha-D-Glucose + D-Galactose (R01678, EC 3.2.1.23). Catalysed by beta-galactosidase: lacZ1 (BLD_0729).
  alpha-D-Glucose <=> alpha-D-Glucose 6-phosphate. ATP + alpha-D-Glucose <=> ADP + alpha-D-Glucose 6-phosphate (R01786, EC 2.7.1.2). Catalysed by glucokinase: BLD_0207, BLD_1856.
  Galactan => D-Galactose. Galactan + H2O <=> D-Galactose + Galactan (R01105, EC 3.2.1.23). Catalysed by beta-galactosidase: lacZ1; beta-galactosidase: lacA1 (BLD_0926), lacA2 (BLD_1005).
  alpha-D-Galactosyl-(1->3)-1D-myo-inositol <=> D-Galactose + myo-Inositol. alpha-D-Galactosyl-(1->3)-1D-myo-inositol + H2O <=> myo-Inositol + D-Galactose (R01194, EC 3.2.1.22). Catalysed by alpha-galactosidase: galA1 (BLD_1483).
  Raffinose => Sucrose. Raffinose + H2O <=> D-Galactose + Sucrose (R01103, EC 3.2.1.22). Catalysed by alpha-galactosidase: galA1.
  Sucrose => D-Glucose + D-Fructose. Sucrose + H2O <=> D-Fructose + D-Glucose (R00801, EC 3.2.1.10, 3.2.1.20, 3.2.1.26). Catalysed by oligo-1,6-glucosidase: BLD_1497; alpha-glucosidase: BLD_1323, BLD_1495; beta-fructofuranosidase: sacA (BLD_0123).
  Raffinose => Melibiose. Raffinose + H2O <=> Melibiose + D-Fructose (R02410, EC 3.2.1.26). Catalysed by beta-fructofuranosidase: sacA.
  Melibiose => D-Galactose + D-Glucose. Melibiose + H2O <=> D-Galactose + D-Glucose (R01101, EC 3.2.1.22). Catalysed by alpha-galactosidase: galA1.
  Stachyose => D-Galactose + Raffinose. Stachyose + H2O <=> Raffinose + D-Galactose (R03634, EC 3.2.1.22). Catalysed by alpha-galactosidase: galA1.
  Stachyose => D-Gal alpha 1->6D-Gal alpha 1->6D-Glucose. Stachyose + H2O <=> D-Gal alpha 1->6D-Gal alpha 1->6D-Glucose + D-Fructose (R03635, EC 3.2.1.26). Catalysed by beta-fructofuranosidase: sacA.
  D-Gal alpha 1->6D-Gal alpha 1->6D-Glucose => Melibiose + D-Galactose. D-Gal alpha 1->6D-Gal alpha 1->6D-Glucose + H2O <=> D-Galactose + Melibiose (R05549, EC 3.2.1.22). Catalysed by alpha-galactosidase: galA1.
  D-Glucose 1-phosphate <=> UDP-glucose. UTP + D-Glucose 1-phosphate <=> Diphosphate + UDP-glucose (R00289, EC 2.7.7.9). Catalysed by UTP--glucose-1-phosphate uridylyltransferase: BLD_0464.
  D-Glucose 1-phosphate <=> alpha-D-Glucose 6-phosphate (R00959, EC 5.4.2.2). Catalysed by phosphoglucomutase: pgm (BLD_1755).
  3-beta-D-Galactosyl-sn-glycerol <=> Glycerol + D-Galactose. 3-beta-D-Galactosyl-sn-glycerol + H2O <=> D-Galactose + Glycerol (R01104, EC 3.2.1.22). Catalysed by alpha-galactosidase: galA1.
  Epimelibiose <=> D-Mannose + D-Galactose. Epimelibiose + H2O <=> D-Mannose + D-Galactose (R01329, EC 3.2.1.22). Catalysed by alpha-galactosidase: galA1.
  Melibiitol <=> D-Sorbitol + D-Galactose. Melibiitol + H2O <=> D-Sorbitol + D-Galactose (R02926, EC 3.2.1.22). Catalysed by alpha-galactosidase: galA1.

Modules complete in this genome:
  Galactose degradation, Leloir pathway, galactose => alpha-D-glucose-1P (M00632)
  UDP-Gal biosynthesis, Gal => UDP-Gal (M00554)
  UDP-Galf biosynthesis, UDP-Glc => UDP-Galf (M01004)
